Fatty acid synthesis in Lactobacillus paraplantarum DSM 10667
Subsystem of AGORA2 Lactobacillus paraplantarum DSM 10667, a genome-scale metabolic model of Lactobacillus paraplantarum DSM 10667, version 2.01. It holds 90 reactions and 6 genes.
Reactions are grouped by the subsystem they have in other AGORA2 strains.

- 2-methylpropionyl-ACP,isobutyryl-ACP + H+ + Malonyl-[acyl-carrier protein] => 4-methyl-3-oxo-pentanoyl-ACP + acyl carrier protein + CO2 in the cytoplasm. 2-methylpropionyl-ACPmalonyl-[acyl-carrier-protein] C-acyltransferase (decarboxylating) (EC 2.3.1.41), encoded by FD48_RS01785 and (FD48_RS01805 or FD48_RS05645). MetaNetX MNXR47568.
- 4-methyl-3-oxo-pentanoyl-ACP + H+ + NADPH <=> 4-methyl-3-hydroxy-pentanoyl-ACP + NADP+ in the cytoplasm. 4-methyl-3-oxo-pentanoyl-ACPNADP+ oxidoreductase (EC 1.1.1.100), encoded by FD48_RS01790 or FD48_RS10255. MetaNetX MNXR27684.
- 3-methylbutanoyl-ACP,isovaleryl-ACP + H+ + Malonyl-[acyl-carrier protein] => 5-methyl-3-oxo-hexanoyl-ACP + acyl carrier protein + CO2 in the cytoplasm. 3-methylbutanoyl-ACPmalonyl-[acyl-carrier-protein] C-acyltransferase (decarboxylating) (EC 2.3.1.41), encoded by (FD48_RS05645 or FD48_RS01805) and FD48_RS01785. MetaNetX MNXR47561.
- 5-methyl-3-oxo-hexanoyl-ACP + H+ + NADPH <=> 5-methyl-3-hydroxy-hexanoyl-ACP + NADP+ in the cytoplasm. 5-methyl-3-oxo-hexanoyl-ACPNADP+ oxidoreductase (EC 1.1.1.100), encoded by FD48_RS10255 or FD48_RS01790. MetaNetX MNXR27659.
- 5-methyl-3-hydroxy-hexanoyl-ACP => 5-methyl-trans-hex-2-enoyl-ACP + H2O in the cytoplasm. 5-methyl-3-hydroxy-hexanoyl-ACP hydro-lyase (EC 4.2.1.59), no gene assigned. MetaNetX MNXR27660.
- 5-methyl-trans-hex-2-enoyl-ACP + H+ + NADH => 5-methyl-hexanoyl-ACP + NAD+ in the cytoplasm. 5-methyl-trans-hex-2-enoyl-ACPNAD+ oxidoreductase (A-specific) (EC 1.3.1.9), encoded by FD48_RS01755. MetaNetX MNXR27713.
- 5-methyl-hexanoyl-ACP + H+ + Malonyl-[acyl-carrier protein] => 7-methyl-3-oxo-octanoyl-ACP + acyl carrier protein + CO2 in the cytoplasm. 5-methyl-hexanoyl-ACPmalonyl-[acyl-carrier-protein] C-acyltransferase (decarboxylating) (EC 2.3.1.41), encoded by FD48_RS01785 and (FD48_RS05645 or FD48_RS01805). MetaNetX MNXR47562.
- 7-methyl-3-oxo-octanoyl-ACP + H+ + NADPH <=> 7-methyl-3-hydroxy-octanoyl-ACP + NADP+ in the cytoplasm. 7-methyl-3-oxo-octanoyl-ACPNADP+ oxidoreductase (EC 1.1.1.100), encoded by FD48_RS01790 or FD48_RS10255. MetaNetX MNXR27663.
- 7-methyl-3-hydroxy-octanoyl-ACP => 7-methyl-trans-oct-2-enoyl-ACP + H2O in the cytoplasm. 7-methyl-3-hydroxy-octanoyl-ACP hydro-lyase (EC 4.2.1.59), no gene assigned. MetaNetX MNXR27664.
- 7-methyl-trans-oct-2-enoyl-ACP + H+ + NADH => 7-methyl-octanoyl-ACP + NAD+ in the cytoplasm. 7-methyl-trans-oct-2-enoyl-ACPNAD+ oxidoreductase (A-specific) (EC 1.3.1.9), encoded by FD48_RS01755. MetaNetX MNXR27714.
- 7-methyl-octanoyl-ACP + H+ + Malonyl-[acyl-carrier protein] => 9-methyl-3-oxo-decanoyl-ACP + acyl carrier protein + CO2 in the cytoplasm. 7-methyl-octanoyl-ACPmalonyl-[acyl-carrier-protein] C-acyltransferase (decarboxylating) (EC 2.3.1.41), encoded by (FD48_RS05645 or FD48_RS01805) and FD48_RS01785. MetaNetX MNXR47563.
- 9-methyl-3-oxo-decanoyl-ACP + H+ + NADPH <=> 9-methyl-3-hydroxy-decanoyl-ACP + NADP+ in the cytoplasm. 9-methyl-3-oxo-decanoyl-ACPNADP+ oxidoreductase (EC 1.1.1.100), encoded by FD48_RS10255 or FD48_RS01790. MetaNetX MNXR27667.
- 9-methyl-3-hydroxy-decanoyl-ACP => 9-methyl-trans-dec-2-enoyl-ACP + H2O in the cytoplasm. 9-methyl-3-hydroxy-decanoyl-ACP hydro-lyase (EC 4.2.1.59), no gene assigned. MetaNetX MNXR27668.
- 9-methyl-trans-dec-2-enoyl-ACP + H+ + NADH => 9-methyl-decanoyl-ACP + NAD+ in the cytoplasm. 9-methyl-trans-dec-2-enoyl-ACPNAD+ oxidoreductase (A-specific) (EC 1.3.1.9), encoded by FD48_RS01755. MetaNetX MNXR27715.
- 9-methyl-decanoyl-ACP + H+ + Malonyl-[acyl-carrier protein] => 11-methyl-3-oxo-dodecanoyl-ACP + acyl carrier protein + CO2 in the cytoplasm. 9-methyl-decanoyl-ACPmalonyl-[acyl-carrier-protein] C-acyltransferase (decarboxylating) (EC 2.3.1.41), encoded by (FD48_RS05645 or FD48_RS01805) and FD48_RS01785. MetaNetX MNXR47564.
- 11-methyl-3-oxo-dodecanoyl-ACP + H+ + NADPH <=> 11-methyl-3-hydroxy-dodecanoyl-ACP + NADP+ in the cytoplasm. 11-methyl-3-oxo-dodecanoyl-ACPNADP+ oxidoreductase (EC 1.1.1.100), encoded by FD48_RS01790 or FD48_RS10255. MetaNetX MNXR27671.
- 11-methyl-3-hydroxy-dodecanoyl-ACP => 11-methyl-trans-dodec-2-enoyl-ACP + H2O in the cytoplasm. 11-methyl-3-hydroxy-dodecanoyl-ACP hydro-lyase (EC 4.2.1.59), no gene assigned. MetaNetX MNXR27672.
- 11-methyl-trans-dodec-2-enoyl-ACP + H+ + NADH => 11-methyl-dodecanoyl-ACP + NAD+ in the cytoplasm. 11-methyl-trans-dodec-2-enoyl-ACPNAD+ oxidoreductase (A-specific) (EC 1.3.1.9), encoded by FD48_RS01755. MetaNetX MNXR27716.
- 11-methyl-dodecanoyl-ACP + H+ + Malonyl-[acyl-carrier protein] => 13-methyl-3-oxo-tetra-decanoyl-ACP + acyl carrier protein + CO2 in the cytoplasm. 11-methyl-dodecanoyl-ACPmalonyl-[acyl-carrier-protein] C-acyltransferase (decarboxylating) (EC 2.3.1.41), encoded by (FD48_RS05645 or FD48_RS01805) and FD48_RS01785. MetaNetX MNXR47565.
- 13-methyl-3-oxo-tetra-decanoyl-ACP + H+ + NADPH <=> 13-methyl-3-hydroxy-tetra-decanoyl-ACP + NADP+ in the cytoplasm. 13-methyl-3-oxo-tetra-decanoyl-ACPNADP+ oxidoreductase (EC 1.1.1.100), encoded by FD48_RS10255 or FD48_RS01790. MetaNetX MNXR27675.
- 13-methyl-3-hydroxy-tetra-decanoyl-ACP => 13-methyl-trans-tetra-dec-2-enoyl-ACP + H2O in the cytoplasm. 13-methyl-3-hydroxy-tetra-decanoyl-ACP hydro-lyase (EC 4.2.1.59), no gene assigned. MetaNetX MNXR27676.
- 13-methyl-trans-tetra-dec-2-enoyl-ACP + H+ + NADH => 13-methyl-tetra-decanoyl-ACP + NAD+ in the cytoplasm. 13-methyl-trans-tetra-dec-2-enoyl-ACPNAD+ oxidoreductase (A-specific) (EC 1.3.1.9), encoded by FD48_RS01755. MetaNetX MNXR27717.
- 13-methyl-tetra-decanoyl-ACP + H+ + Malonyl-[acyl-carrier protein] => 15-methyl-3-oxo-hexa-decanoyl-ACP + acyl carrier protein + CO2 in the cytoplasm. 13-methyl-tetra-decanoyl-ACPmalonyl-[acyl-carrier-protein] C-acyltransferase (decarboxylating) (EC 2.3.1.41), encoded by (FD48_RS01805 or FD48_RS05645) and FD48_RS01785. MetaNetX MNXR47566.
- 15-methyl-3-oxo-hexa-decanoyl-ACP + H+ + NADPH <=> 15-methyl-3-hydroxy-hexa-decanoyl-ACP + NADP+ in the cytoplasm. 15-methyl-3-oxo-hexa-decanoyl-ACPNADP+ oxidoreductase (EC 1.1.1.100), encoded by FD48_RS01790 or FD48_RS10255. MetaNetX MNXR27679.
- 15-methyl-3-hydroxy-hexa-decanoyl-ACP => 15-methyl-trans-hexa-dec-2-enoyl-ACP + H2O in the cytoplasm. 15-methyl-3-hydroxy-hexa-decanoyl-ACP hydro-lyase (EC 4.2.1.59), no gene assigned. MetaNetX MNXR27680.
- 15-methyl-trans-hexa-dec-2-enoyl-ACP + H+ + NADH => 15-methyl-hexa-decanoyl-ACP + NAD+ in the cytoplasm. 15-methyl-trans-hexa-dec-2-enoyl-ACPNAD+ oxidoreductase (A-specific) (EC 1.3.1.9), encoded by FD48_RS01755. MetaNetX MNXR27718.
- 2-methylbutanoyl-ACP,2-methylbutyryl-ACP + H+ + Malonyl-[acyl-carrier protein] => 4-methyl-3-oxo-hexanoyl-ACP + acyl carrier protein + CO2 in the cytoplasm. 4-methyl-3-oxo-hexanoyl-ACPmalonyl-[acyl-carrier-protein] C-acyltransferase (decarboxylating) (EC 2.3.1.41), encoded by FD48_RS01785 and (FD48_RS05645 or FD48_RS01805). MetaNetX MNXR47554.
- 4-methyl-3-oxo-hexanoyl-ACP + H+ + NADPH <=> 4-methyl-3-hydroxy-hexanoyl-ACP + NADP+ in the cytoplasm. 4-methyl-3-oxo-hexanoyl-ACPNADP+ oxidoreductase (EC 1.1.1.100), encoded by FD48_RS01790 or FD48_RS10255. MetaNetX MNXR27634.
- 4-methyl-3-hydroxy-hexanoyl-ACP => 4-methyl-trans-hex-2-enoyl-ACP + H2O in the cytoplasm. 4-methyl-3-hydroxy-hexanoyl-ACP hydro-lyase (EC 4.2.1.59), no gene assigned. MetaNetX MNXR27635.
- 4-methyl-trans-hex-2-enoyl-ACP + H+ + NADH => 4-methyl-hexanoyl-ACP + NAD+ in the cytoplasm. 4-methyl-trans-hex-2-enoyl-ACPNAD+ oxidoreductase (A-specific) (EC 1.3.1.9), encoded by FD48_RS01755. MetaNetX MNXR27707.
- 4-methyl-hexanoyl-ACP + H+ + Malonyl-[acyl-carrier protein] => 6-methyl-3-oxo-octanoyl-ACP + acyl carrier protein + CO2 in the cytoplasm. 4-methyl-hexanoyl-ACPmalonyl-[acyl-carrier-protein] C-acyltransferase (decarboxylating) (EC 2.3.1.41), encoded by (FD48_RS01805 or FD48_RS05645) and FD48_RS01785. MetaNetX MNXR47555.
- 6-methyl-3-oxo-octanoyl-ACP + H+ + NADPH <=> 6-methyl-3-hydroxy-octanoyl-ACP + NADP+ in the cytoplasm. 6-methyl-3-oxo-octanoyl-ACPNADP+ oxidoreductase (EC 1.1.1.100), encoded by FD48_RS01790 or FD48_RS10255. MetaNetX MNXR27638.
- 6-methyl-3-hydroxy-octanoyl-ACP => 6-methyl-trans-oct-2-enoyl-ACP + H2O in the cytoplasm. 6-methyl-3-hydroxy-octanoyl-ACP hydro-lyase (EC 4.2.1.59), no gene assigned. MetaNetX MNXR27639.
- 6-methyl-trans-oct-2-enoyl-ACP + H+ + NADH => 6-methyl-octanoyl-ACP + NAD+ in the cytoplasm. 6-methyl-trans-oct-2-enoyl-ACPNAD+ oxidoreductase (A-specific) (EC 1.3.1.9), encoded by FD48_RS01755. MetaNetX MNXR27708.
- 6-methyl-octanoyl-ACP + H+ + Malonyl-[acyl-carrier protein] => 8-methyl-3-oxo-decanoyl-ACP + acyl carrier protein + CO2 in the cytoplasm. 6-methyl-octanoyl-ACPmalonyl-[acyl-carrier-protein] C-acyltransferase (decarboxylating) (EC 2.3.1.41), encoded by (FD48_RS05645 or FD48_RS01805) and FD48_RS01785. MetaNetX MNXR47556.
- 8-methyl-3-oxo-decanoyl-ACP + H+ + NADPH <=> 8-methyl-3-hydroxy-decanoyl-ACP + NADP+ in the cytoplasm. 8-methyl-3-oxo-decanoyl-ACPNADP+ oxidoreductase (EC 1.1.1.100), encoded by FD48_RS01790 or FD48_RS10255. MetaNetX MNXR27642.
- 8-methyl-3-hydroxy-decanoyl-ACP => 8-methyl-trans-dec-2-enoyl-ACP + H2O in the cytoplasm. 8-methyl-3-hydroxy-decanoyl-ACP hydro-lyase (EC 4.2.1.59), no gene assigned. MetaNetX MNXR27643.
- 8-methyl-trans-dec-2-enoyl-ACP + H+ + NADH => 8-methyl-decanoyl-ACP + NAD+ in the cytoplasm. 8-methyl-trans-dec-2-enoyl-ACPNAD+ oxidoreductase (A-specific) (EC 1.3.1.9), encoded by FD48_RS01755. MetaNetX MNXR27709.
- 8-methyl-decanoyl-ACP + H+ + Malonyl-[acyl-carrier protein] => 10-methyl-3-oxo-dodecanoyl-ACP + acyl carrier protein + CO2 in the cytoplasm. 8-methyl-decanoyl-ACPmalonyl-[acyl-carrier-protein] C-acyltransferase (decarboxylating) (EC 2.3.1.41), encoded by FD48_RS01785 and (FD48_RS05645 or FD48_RS01805). MetaNetX MNXR47557.
- 10-methyl-3-oxo-dodecanoyl-ACP + H+ + NADPH <=> 10-methyl-3-hydroxy-dodecanoyl-ACP + NADP+ in the cytoplasm. 10-methyl-3-oxo-dodecanoyl-ACPNADP+ oxidoreductase (EC 1.1.1.100), encoded by FD48_RS01790 or FD48_RS10255. MetaNetX MNXR27646.
- 10-methyl-3-hydroxy-dodecanoyl-ACP => 10-methyl-trans-dodec-2-enoyl-ACP + H2O in the cytoplasm. 10-methyl-3-hydroxy-dodecanoyl-ACP hydro-lyase (EC 4.2.1.59), no gene assigned. MetaNetX MNXR27647.
- 10-methyl-trans-dodec-2-enoyl-ACP + H+ + NADH => 10-methyl-dodecanoyl-ACP + NAD+ in the cytoplasm. 10-methyl-trans-dodec-2-enoyl-ACPNAD+ oxidoreductase (A-specific) (EC 1.3.1.9), encoded by FD48_RS01755. MetaNetX MNXR27710.
- 10-methyl-dodecanoyl-ACP + H+ + Malonyl-[acyl-carrier protein] => 12-methyl-3-oxo-tetra-decanoyl-ACP + acyl carrier protein + CO2 in the cytoplasm. 10-methyl-dodecanoyl-ACPmalonyl-[acyl-carrier-protein] C-acyltransferase (decarboxylating) (EC 2.3.1.41), encoded by FD48_RS01785 and (FD48_RS05645 or FD48_RS01805). MetaNetX MNXR47558.
- 12-methyl-3-oxo-tetra-decanoyl-ACP + H+ + NADPH <=> 12-methyl-3-hydroxy-tetra-decanoyl-ACP + NADP+ in the cytoplasm. 12-methyl-3-oxo-tetra-decanoyl-ACPNADP+ oxidoreductase (EC 1.1.1.100), encoded by FD48_RS10255 or FD48_RS01790. MetaNetX MNXR27650.
- 12-methyl-3-hydroxy-tetra-decanoyl-ACP => 12-methyl-trans-tetra-dec-2-enoyl-ACP + H2O in the cytoplasm. 12-methyl-3-hydroxy-tetra-decanoyl-ACP hydro-lyase (EC 4.2.1.59), no gene assigned. MetaNetX MNXR27651.
- 12-methyl-trans-tetra-dec-2-enoyl-ACP + H+ + NADH => 12-methyl-tetra-decanoyl-ACP + NAD+ in the cytoplasm. 12-methyl-trans-tetra-dec-2-enoyl-ACPNAD+ oxidoreductase (A-specific) (EC 1.3.1.9), encoded by FD48_RS01755. MetaNetX MNXR27711.
- 12-methyl-tetra-decanoyl-ACP + H+ + Malonyl-[acyl-carrier protein] => 14-methyl-3-oxo-hexa-decanoyl-ACP + acyl carrier protein + CO2 in the cytoplasm. 12-methyl-tetra-decanoyl-ACPmalonyl-[acyl-carrier-protein] C-acyltransferase (decarboxylating) (EC 2.3.1.41), encoded by FD48_RS01785 and (FD48_RS05645 or FD48_RS01805). MetaNetX MNXR47559.
- 14-methyl-3-oxo-hexa-decanoyl-ACP + H+ + NADPH <=> 14-methyl-3-hydroxy-hexa-decanoyl-ACP + NADP+ in the cytoplasm. 14-methyl-3-oxo-hexa-decanoyl-ACPNADP+ oxidoreductase (EC 1.1.1.100), encoded by FD48_RS10255 or FD48_RS01790. MetaNetX MNXR27654.
- 14-methyl-3-hydroxy-hexa-decanoyl-ACP => 14-methyl-trans-hexa-dec-2-enoyl-ACP + H2O in the cytoplasm. 14-methyl-3-hydroxy-hexa-decanoyl-ACP hydro-lyase (EC 4.2.1.59), no gene assigned. MetaNetX MNXR27655.
- 14-methyl-trans-hexa-dec-2-enoyl-ACP + H+ + NADH => 14-methyl-hexa-decanoyl-ACP + NAD+ in the cytoplasm. 14-methyl-trans-hexa-dec-2-enoyl-ACPNAD+ oxidoreductase (A-specific) (EC 1.3.1.9), encoded by FD48_RS01755. MetaNetX MNXR27712.
- H+ + NADH + trans-Dec-2-enoyl-[acyl-carrier protein] => Decanoyl-ACP (n-C10:0ACP) + NAD+ in the cytoplasm. enoyl-[acyl-carrier-protein] reductase (NADH) (n-C10:0) (EC 1.3.1.9), encoded by FD48_RS01755. MetaNetX MNXR68768.
- Decanoyl-ACP (n-C10:0ACP) + H+ + Malonyl-[acyl-carrier protein] => 3-Oxododecanoyl-[acyl-carrier protein] + acyl carrier protein + CO2 in the cytoplasm. 3-oxoacyl-[acyl-carrier-protein] synthase (n-C12:0) (EC 2.3.1.41), encoded by (FD48_RS01805 or FD48_RS05645) and FD48_RS01785. MetaNetX MNXR81381.
- 3-Oxododecanoyl-[acyl-carrier protein] + H+ + NADPH <=> (R)-3-Hydroxydodecanoyl-[acyl-carrier protein] + NADP+ in the cytoplasm. 3-oxoacyl-[acyl-carrier-protein] reductase (n-C12:0) (EC 1.1.1.100), encoded by FD48_RS10255 or FD48_RS01790. MetaNetX MNXR68184.
- 10-methyl-trans-undec-2-enoyl-ACP + H+ + NADH => 10-methyl-undecanoyl-ACP + NAD+ in the cytoplasm. 10-methyl-trans-undec-2-enoyl-ACPNAD+ oxidoreductase (A-specific) (EC 1.3.1.9), encoded by FD48_RS01755. MetaNetX MNXR27722.
- 10-methyl-undecanoyl-ACP + H+ + Malonyl-[acyl-carrier protein] => 12-methyl-3-oxo-tridecanoyl-ACP + acyl carrier protein + CO2 in the cytoplasm. 10-methyl-undecanoyl-ACPmalonyl-[acyl-carrier-protein] C-acyltransferase (decarboxylating) (EC 2.3.1.41), encoded by FD48_RS01785 and (FD48_RS01805 or FD48_RS05645). MetaNetX MNXR47572.
- 12-methyl-3-oxo-tridecanoyl-ACP + H+ + NADPH <=> 12-methyl-3-hydroxy-tridecanoyl-ACP + NADP+ in the cytoplasm. 12-methyl-3-oxo-tridecanoyl-ACPNADP+ oxidoreductase (EC 1.1.1.100), encoded by FD48_RS01790 or FD48_RS10255. MetaNetX MNXR27700.
- H+ + NADH + trans-Dodec-2-enoyl-[acyl-carrier protein] => Dodecanoyl-ACP (n-C12:0ACP) + NAD+ in the cytoplasm. enoyl-[acyl-carrier-protein] reductase (NADH) (n-C12:0) (EC 1.3.1.9), encoded by FD48_RS01755. MetaNetX MNXR68770.
- Dodecanoyl-ACP (n-C12:0ACP) + H+ + Malonyl-[acyl-carrier protein] => 3-Oxotetradecanoyl-[acyl-carrier protein] + acyl carrier protein + CO2 in the cytoplasm. 3-oxoacyl-[acyl-carrier-protein] synthase (n-C14:0) (EC 2.3.1.41), encoded by (FD48_RS05645 or FD48_RS01805) and FD48_RS01785. MetaNetX MNXR81382.
- 3-Oxotetradecanoyl-[acyl-carrier protein] + H+ + NADPH <=> (R)-3-Hydroxytetradecanoyl-[acyl-carrier protein] + NADP+ in the cytoplasm. 3-oxoacyl-[acyl-carrier-protein] reductase (n-C14:0) (EC 1.1.1.100), encoded by FD48_RS10255 or FD48_RS01790. MetaNetX MNXR68185.
- 12-methyl-trans-tridec-2-enoyl-ACP + H+ + NADH => 12-methyl-tridecanoyl-ACP + NAD+ in the cytoplasm. 12-methyl-trans-tridec-2-enoyl-ACPNAD+ oxidoreductase (A-specific) (EC 1.3.1.9), encoded by FD48_RS01755. MetaNetX MNXR27723.
- 12-methyl-tridecanoyl-ACP + H+ + Malonyl-[acyl-carrier protein] => 14-methyl-3-oxo-pentadecanoyl-ACP + acyl carrier protein + CO2 in the cytoplasm. 12-methyl-tridecanoyl-ACPmalonyl-[acyl-carrier-protein] C-acyltransferase (decarboxylating) (EC 2.3.1.41), encoded by FD48_RS01785 and (FD48_RS05645 or FD48_RS01805). MetaNetX MNXR47573.
- 14-methyl-3-oxo-pentadecanoyl-ACP + H+ + NADPH <=> 14-methyl-3-hydroxy-pentadecanoyl-ACP + NADP+ in the cytoplasm. 14-methyl-3-oxo-pentadecanoyl-ACPNADP+ oxidoreductase (EC 1.1.1.100), encoded by FD48_RS10255 or FD48_RS01790. MetaNetX MNXR27704.
- H+ + NADH + trans-Tetradec-2-enoyl-[acyl-carrier protein] => Myristoyl-ACP (n-C14:0ACP) + NAD+ in the cytoplasm. enoyl-[acyl-carrier-protein] reductase (NADH) (n-C14:0) (EC 1.3.1.9), encoded by FD48_RS01755. MetaNetX MNXR68773.
- H+ + Malonyl-[acyl-carrier protein] + Myristoyl-ACP (n-C14:0ACP) => 3-Oxohexadecanoyl-[acyl-carrier protein] + acyl carrier protein + CO2 in the cytoplasm. 3-oxoacyl-[acyl-carrier-protein] synthase (n-C16:0) (EC 2.3.1.41), encoded by FD48_RS01785 and (FD48_RS01805 or FD48_RS05645). MetaNetX MNXR81383.
- 3-Oxohexadecanoyl-[acyl-carrier protein] + H+ + NADPH <=> R-3-hydroxypalmitoyl-[acyl-carrier protein] + NADP+ in the cytoplasm. 3-oxoacyl-[acyl-carrier-protein] reductase (n-C16:0) (EC 1.1.1.100), encoded by FD48_RS10255 or FD48_RS01790. MetaNetX MNXR68186.
- 14-methyl-trans-pentadec-2-enoyl-ACP + H+ + NADH => 14-methyl-pentadecanoyl-ACP + NAD+ in the cytoplasm. 14-methyl-trans-pentadec-2-enoyl-ACPNAD+ oxidoreductase (A-specific) (EC 1.3.1.9), encoded by FD48_RS01755. MetaNetX MNXR27724.
- H+ + NADH + trans-Hexadec-2-enoyl-[acyl-carrier protein] => NAD+ + Palmitoyl-ACP (n-C16:0ACP) in the cytoplasm. enoyl-[acyl-carrier-protein] reductase (NADH) (n-C16:0) (EC 1.3.1.9), encoded by FD48_RS01755. MetaNetX MNXR74372.
- H+ + Malonyl-[acyl-carrier protein] + Palmitoyl-ACP (n-C16:0ACP) => 3-Oxooctadecanoyl-[acyl-carrier protein] + acyl carrier protein + CO2 in the cytoplasm. 3-oxoacyl-[acyl-carrier-protein] synthase (n-C18:0) (EC 2.3.1.41), encoded by FD48_RS01785 and (FD48_RS05645 or FD48_RS01805). MetaNetX MNXR79893.
- 3-Oxooctadecanoyl-[acyl-carrier protein] + H+ + NADPH <=> (R)-3-Hydroxyoctadecanoyl-[acyl-carrier protein] + NADP+ in the cytoplasm. 3-oxoacyl-[acyl-carrier-protein] reductase (n-C18:0) (EC 1.1.1.100), encoded by FD48_RS10255 or FD48_RS01790. MetaNetX MNXR27735.
- H+ + NADH + trans-octadec-2-enoyl-[acyl-carrier protein] => NAD+ + Octadecanoyl-ACP (n-C18:0ACP) in the cytoplasm. enoyl-[acyl-carrier-protein] reductase (NADH) (n-C18:0) (EC 1.3.1.9), encoded by FD48_RS01755. MetaNetX MNXR27738.
- But-2-enoyl-[acyl-carrier protein] + H+ + NADH => Butyryl-ACP (n-C4:0ACP) + NAD+ in the cytoplasm. enoyl-[acyl-carrier-protein] reductase (NADH) (n-C4:0) (EC 1.3.1.9), encoded by FD48_RS01755.
- Butyryl-ACP (n-C4:0ACP) + H+ + Malonyl-[acyl-carrier protein] => 3-Oxohexanoyl-[acyl-carrier protein] + acyl carrier protein + CO2 in the cytoplasm. 3-oxoacyl-[acyl-carrier-protein] synthase (n-C6:0) (EC 2.3.1.41), encoded by (FD48_RS01805 or FD48_RS05645) and FD48_RS01785. MetaNetX MNXR81385.
- 3-Oxohexanoyl-[acyl-carrier protein] + H+ + NADPH <=> (R)-3-Hydroxyhexanoyl-[acyl-carrier protein] + NADP+ in the cytoplasm. 3-oxoacyl-[acyl-carrier-protein] reductase (n-C6:0) (EC 1.1.1.100), encoded by FD48_RS01790 or FD48_RS10255. MetaNetX MNXR68190.
- 4-methyl-trans-pent-2-enoyl-ACP + H+ + NADH => 4-methyl-pentanoyl-ACP + NAD+ in the cytoplasm. 4-methyl-trans-pent-2-enoyl-ACPNAD+ oxidoreductase (A-specific) (EC 1.3.1.9), encoded by FD48_RS01755. MetaNetX MNXR27719.
- 4-methyl-pentanoyl-ACP + H+ + Malonyl-[acyl-carrier protein] => 6-methyl-3-oxo-heptanoyl-ACP + acyl carrier protein + CO2 in the cytoplasm. 4-methyl-pentanoyl-ACPmalonyl-[acyl-carrier-protein] C-acyltransferase (decarboxylating) (EC 2.3.1.41), encoded by FD48_RS01785 and (FD48_RS05645 or FD48_RS01805). MetaNetX MNXR47569.
- 6-methyl-3-oxo-heptanoyl-ACP + H+ + NADPH <=> 6-methyl-3-hydroxy-heptanoyl-ACP + NADP+ in the cytoplasm. 6-methyl-3-oxo-heptanoyl-ACPNADP+ oxidoreductase (EC 1.1.1.100), encoded by FD48_RS10255 or FD48_RS01790. MetaNetX MNXR27688.
- H+ + NADH + trans-Hex-2-enoyl-[acyl-carrier protein] => Hexanoyl-ACP (n-C6:0ACP) + NAD+ in the cytoplasm. enoyl-[acyl-carrier-protein] reductase (NADH) (n-C6:0) (EC 1.3.1.9), encoded by FD48_RS01755. MetaNetX MNXR68780.
- H+ + Hexanoyl-ACP (n-C6:0ACP) + Malonyl-[acyl-carrier protein] => 3-Oxooctanoyl-[acyl-carrier protein] + acyl carrier protein + CO2 in the cytoplasm. 3-oxoacyl-[acyl-carrier-protein] synthase (n-C8:0) (EC 2.3.1.41), encoded by FD48_RS01785 and (FD48_RS05645 or FD48_RS01805). MetaNetX MNXR81386.
- 3-Oxooctanoyl-[acyl-carrier protein] + H+ + NADPH <=> (R)-3-Hydroxyoctanoyl-[acyl-carrier protein] + NADP+ in the cytoplasm. 3-oxoacyl-[acyl-carrier-protein] reductase (n-C8:0) (EC 1.1.1.100), encoded by FD48_RS10255 or FD48_RS01790. MetaNetX MNXR68191.
- 6-methyl-trans-hept-2-enoyl-ACP + H+ + NADH => 6-methyl-heptanoyl-ACP + NAD+ in the cytoplasm. 6-methyl-trans-hept-2-enoyl-ACPNAD+ oxidoreductase (A-specific) (EC 1.3.1.9), encoded by FD48_RS01755. MetaNetX MNXR27720.
- 6-methyl-heptanoyl-ACP + H+ + Malonyl-[acyl-carrier protein] => 8-methyl-3-oxo-nonanoyl-ACP + acyl carrier protein + CO2 in the cytoplasm. 6-methyl-heptanoyl-ACPmalonyl-[acyl-carrier-protein] C-acyltransferase (decarboxylating) (EC 2.3.1.41), encoded by (FD48_RS05645 or FD48_RS01805) and FD48_RS01785. MetaNetX MNXR47570.
- 8-methyl-3-oxo-nonanoyl-ACP + H+ + NADPH <=> 8-methyl-3-hydroxy-nonanoyl-ACP + NADP+ in the cytoplasm. 8-methyl-3-oxo-nonanoyl-ACPNADP+ oxidoreductase (EC 1.1.1.100), encoded by FD48_RS01790 or FD48_RS10255. MetaNetX MNXR27692.
- H+ + NADH + trans-Oct-2-enoyl-[acyl-carrier protein] => NAD+ + Octanoyl-ACP (n-C8:0ACP) in the cytoplasm. enoyl-[acyl-carrier-protein] reductase (NADH) (n-C8:0) (EC 1.3.1.9), encoded by FD48_RS01755. MetaNetX MNXR68782.
- H+ + Malonyl-[acyl-carrier protein] + Octanoyl-ACP (n-C8:0ACP) => 3-Oxodecanoyl-[acyl-carrier protein] + acyl carrier protein + CO2 in the cytoplasm. 3-oxoacyl-[acyl-carrier-protein] synthase (n-C10:0) (EC 2.3.1.41), encoded by FD48_RS01785 and (FD48_RS05645 or FD48_RS01805). MetaNetX MNXR81380.
- 3-Oxodecanoyl-[acyl-carrier protein] + H+ + NADPH <=> (R)-3-Hydroxydecanoyl-[acyl-carrier protein] + NADP+ in the cytoplasm. 3-oxoacyl-[acyl-carrier-protein] reductase (n-C10:0) (EC 1.1.1.100), encoded by FD48_RS01790 or FD48_RS10255. MetaNetX MNXR68183.
- 8-methyl-trans-non-2-enoyl-ACP + H+ + NADH => 8-methyl-nonanoyl-ACP + NAD+ in the cytoplasm. 8-methyl-trans-non-2-enoyl-ACPNAD+ oxidoreductase (A-specific) (EC 1.3.1.9), encoded by FD48_RS01755. MetaNetX MNXR27721.
- 8-methyl-nonanoyl-ACP + H+ + Malonyl-[acyl-carrier protein] => 10-methyl-3-oxo-undecanoyl-ACP + acyl carrier protein + CO2 in the cytoplasm. 8-methyl-nonanoyl-ACPmalonyl-[acyl-carrier-protein] C-acyltransferase (decarboxylating) (EC 2.3.1.41), encoded by (FD48_RS01805 or FD48_RS05645) and FD48_RS01785. MetaNetX MNXR47571.
- 10-methyl-3-oxo-undecanoyl-ACP + H+ + NADPH <=> 10-methyl-3-hydroxy-undecanoyl-ACP + NADP+ in the cytoplasm. 10-methyl-3-oxo-undecanoyl-ACPNADP+ oxidoreductase (EC 1.1.1.100), encoded by FD48_RS01790 or FD48_RS10255. MetaNetX MNXR27696.
- Acetyl-ACP + H+ + Malonyl-[acyl-carrier protein] => acyl carrier protein + Acetoacetyl-ACP + CO2 in the cytoplasm. beta-ketoacyl-ACP synthase (EC 2.3.1.41), encoded by FD48_RS01785 and (FD48_RS01805 or FD48_RS05645). MetaNetX MNXR83172.
- Acetoacetyl-ACP + H+ + NADPH <=> (3R)-3-Hydroxyacyl-[acyl-carrier protein] + NADP+ in the cytoplasm. 3-oxoacyl-[acyl-carrier-protein] reductase (n-C4:0) (EC 1.1.1.100), encoded by FD48_RS10255 or FD48_RS01790. MetaNetX MNXR74285.

Genes: FD48_RS01790, FD48_RS10255, FD48_RS01785, FD48_RS05645, FD48_RS01805, FD48_RS01755